R_gnavus (DriesClose/Validation-PaRMMoSaHN): icosapentaenoate biosynthesis III (8-desaturase, mammals)
Organism: an organism or community that the file does not name
33 reactions.

1. Butanoate:CoA ligase (AMP-forming), EC 6.2.1.3
   ATP + CoA + Butyrate → PPi + H+ + AMP + Butyryl-CoA  (cytosol)

2. Palmitate:CoA ligase (AMP-forming), EC 6.2.1.3
   ATP + CoA + Palmitate → PPi + H+ + AMP + Palmitoyl-CoA  (cytosol)

3. FACOAL140(ISO), EC 6.2.1.3
   ATP + CoA + fa1 → PPi + AMP + fa1coa  (cytosol)

4. FACOAL150(anteiso), EC 6.2.1.3
   ATP + CoA + fa4 → PPi + AMP + fa4coa  (cytosol)

5. FACOAL150(ISO), EC 6.2.1.3
   ATP + CoA + fa3 → PPi + AMP + fa3coa  (cytosol)

6. FACOAL160(ISO), EC 6.2.1.3
   ATP + CoA + fa6 → PPi + AMP + fa6coa  (cytosol)

7. FACOAL170(anteiso), EC 6.2.1.3
   ATP + CoA + fa12 → PPi + AMP + fa12coa  (cytosol)

8. FACOAL170(ISO), EC 6.2.1.3
   ATP + CoA + fa11 → PPi + AMP + fa11coa  (cytosol)

9. acyl-coenzyme A ligase, EC 6.2.1.3
   ATP + CoA + Myristic acid → PPi + H+ + AMP + Myristoyl-CoA  (cytosol)

10. fatty-acid-CoA ligase (decanoate transport via vectoral Co-A coupling), EC 6.2.1.3
   ATP [cytosol] + CoA [cytosol] + H+ [extracellular space] + Decanoate [extracellular space] → PPi [cytosol] + 2 H+ [cytosol] + AMP [cytosol] + Decanoyl-CoA [cytosol]

11. fatty-acid-CoA ligase (dodecanoate transport via vectoral Co-A coupling), EC 6.2.1.3
   ATP [cytosol] + CoA [cytosol] + H+ [extracellular space] + ddca [extracellular space] → PPi [cytosol] + 2 H+ [cytosol] + AMP [cytosol] + Lauroyl-CoA [cytosol]

12. fatty-acid-CoA ligase (tetradecanoate transport via vectoral Co-A coupling), EC 6.2.1.3
   ATP [cytosol] + CoA [cytosol] + H+ [extracellular space] + Myristic acid [extracellular space] → PPi [cytosol] + 2 H+ [cytosol] + AMP [cytosol] + Myristoyl-CoA [cytosol]

13. fatty-acid-CoA ligase (tetradecenoate transport via vectoral Co-A coupling), EC 6.2.1.3
   ATP [cytosol] + CoA [cytosol] + H+ [extracellular space] + tetradecenoate [extracellular space] → PPi [cytosol] + H+ [cytosol] + AMP [cytosol] + Tetradecenoyl-CoA [cytosol]

14. fatty-acid-CoA ligase (hexadecanoate transport via vectoral Co-A coupling), EC 6.2.1.3
   ATP [cytosol] + CoA [cytosol] + H+ [extracellular space] + Palmitate [extracellular space] → PPi [cytosol] + 2 H+ [cytosol] + AMP [cytosol] + Palmitoyl-CoA [cytosol]

15. fatty-acid-CoA ligase (hexadecenoate transport via vectoral Co-A coupling), EC 6.2.1.3
   ATP [cytosol] + CoA [cytosol] + H+ [extracellular space] + hexadecenoate [extracellular space] → PPi [cytosol] + H+ [cytosol] + AMP [cytosol] + Hexadecenoyl-CoA [cytosol]

16. fatty-acid-CoA ligase (octadecanoate transport via vectoral Co-A coupling), EC 6.2.1.3
   ATP [cytosol] + CoA [cytosol] + H+ [extracellular space] + ocdca [extracellular space] → PPi [cytosol] + 2 H+ [cytosol] + AMP [cytosol] + strcoa [cytosol]

17. fatty-acid-CoA ligase (octadecenoate transport via vectoral Co-A coupling), EC 6.2.1.3
   ATP [cytosol] + CoA [cytosol] + H+ [extracellular space] + octadecenoate [extracellular space] → PPi [cytosol] + H+ [cytosol] + AMP [cytosol] + Octadecenoyl-CoA [cytosol]

18. fatty-acid-CoA ligase (hexanoate transport via vectoral Co-A coupling), EC 6.2.1.3
   ATP [cytosol] + CoA [cytosol] + H+ [extracellular space] + Hexanoate [extracellular space] → PPi [cytosol] + 2 H+ [cytosol] + AMP [cytosol] + Hexanoyl-CoA [cytosol]

19. fatty-acid-CoA ligase (octanoate transport via vectoral Co-A coupling), EC 6.2.1.3
   ATP [cytosol] + CoA [cytosol] + H+ [extracellular space] + octanoate [extracellular space] → PPi [cytosol] + 2 H+ [cytosol] + AMP [cytosol] + Octanoyl-CoA [cytosol]

20. octanoyl-CoA ligase, EC 6.2.1.3
   ATP + CoA + octanoate → PPi + H+ + AMP + Octanoyl-CoA  (cytosol)

21. fatty-acid--CoA ligase (octadecynoate), EC 6.2.1.3
   ATP + CoA + octadecynoate → PPi + AMP + Octadecynoyl-CoA  (cytosol)

22. acyl-coenzyme A ligase, EC 6.2.1.3
   ATP + CoA + ocdca → PPi + H+ + AMP + strcoa  (cytosol)

23. acyl-coenzyme A ligase, EC 6.2.1.3
   ATP + CoA + ddca → PPi + H+ + AMP + Lauroyl-CoA  (cytosol)

24. fatty-acid--CoA ligase (decanoate), peroxisomal, EC 6.2.1.3
   ATP + CoA + Decanoate → PPi + H+ + AMP + Decanoyl-CoA  (cytosol)

25. fatty-acid--CoA ligase (Iso-C16:1), EC 6.2.1.3
   ATP + CoA + Fatty acid (Iso-C16:1) ⇌ PPi + H+ + AMP + Iso-C16:1 CoA  (cytosol)

26. fatty-acid--CoA ligase (anteiso-C17:1), EC 6.2.1.3
   ATP + CoA + Fatty acid (Anteiso-C17:1) ⇌ PPi + H+ + AMP + Anteiso-C17:1 CoA  (cytosol)

27. fatty-acid--CoA ligase (Iso-C17:1), EC 6.2.1.3
   ATP + CoA + Fatty acid (Iso-C17:1) ⇌ PPi + H+ + AMP + Iso-C17:1 CoA  (cytosol)

28. fatty-acid--CoA ligase (Iso-C14:0), EC 6.2.1.3
   ATP + CoA + fa1 → PPi + AMP + Iso-C14:0 CoA  (cytosol)

29. fatty-acid--CoA ligase (anteiso-C15:0), EC 6.2.1.3
   ATP + CoA + fa4 → PPi + AMP + Anteiso-C15:0 CoA  (cytosol)

30. fatty-acid--CoA ligase (Iso-C15:0), EC 6.2.1.3
   ATP + CoA + fa3 → PPi + AMP + Iso-C15:0 CoA  (cytosol)

31. fatty-acid--CoA ligase (Iso-C16:0), EC 6.2.1.3
   ATP + CoA + fa6 → PPi + AMP + Iso-C16:0 CoA  (cytosol)

32. fatty-acid--CoA ligase (Iso-C17:0), EC 6.2.1.3
   ATP + CoA + fa11 → PPi + AMP + Iso-C17:0 CoA  (cytosol)

33. acyl coa transferase (c18:1(c9)), EC 6.2.1.3
   ATP + CoA + Oleate → PPi + H+ + AMP + cis-octadec-9-enoyl-coa  (cytosol)